Transport in Escherichia coli (genome 562.63820) (part 2 of 2)
Subsystem of BiGGr 562_63820, a genome-scale metabolic model of Escherichia coli (genome 562.63820). It holds 132 reactions and 101 genes.
The model file names no subsystems; reactions are grouped by the subsystem or pathway that their identifiers have in BiGG, VMH, KEGG or MetaCyc, so a group may be only a fragment of its pathway.

73. Phosphatidylglycerophosphate transport via ABC system (n-C16:1, periplasm) (__Ecoli_panGEMs__PGP161abcpp)
   ATP(4-) [cytosol] + H2O [cytosol] + Phosphatidylglycerophosphate (dihexadec-9-enoyl, n-C16:1) [cytosol] => ADP(3-) [cytosol] + hydron [cytosol] + Phosphatidylglycerophosphate (dihexadec-9-enoyl, n-C16:1) [periplasm] + phosphate [cytosol]
   Genes: NKCNECJK_03011

74. Phosphatidylglycerophosphate transport via ABC system (n-C18:1, periplasm) (__Ecoli_panGEMs__PGP181abcpp)
   ATP(4-) [cytosol] + H2O [cytosol] + Phosphatidylglycerophosphate (dioctadec-11-enoyl, n-C18:1) [cytosol] => ADP(3-) [cytosol] + hydron [cytosol] + Phosphatidylglycerophosphate (dioctadec-11-enoyl, n-C18:1) [periplasm] + phosphate [cytosol]
   Genes: NKCNECJK_03011

75. Phosphatidate transport via ABC system (n-C12:0, periplasm) (__Ecoli_panGEMs__PA120abcpp)
   ATP(4-) [cytosol] + H2O [cytosol] + 1,2-didodecanoyl-sn-glycerol 3-phosphate [cytosol] => ADP(3-) [cytosol] + hydron [cytosol] + 1,2-didodecanoyl-sn-glycerol 3-phosphate [periplasm] + phosphate [cytosol]
   Genes: NKCNECJK_03011

76. Phosphatidate transport via ABC system (n-C18:1, periplasm) (__Ecoli_panGEMs__PA181abcpp)
   ATP(4-) [cytosol] + H2O [cytosol] + 1,2-dioctadec-11-enoyl-sn-glycerol 3-phosphate [cytosol] => ADP(3-) [cytosol] + hydron [cytosol] + 1,2-dioctadec-11-enoyl-sn-glycerol 3-phosphate [periplasm] + phosphate [cytosol]
   Genes: NKCNECJK_03011

77. 2-Acyl-sn-glycero-3-phosphoglycerol (n-C14:0) transporter via facilitated diffusion (periplasm) (__Ecoli_panGEMs__2AGPG140tipp)
   2-Acyl-sn-glycero-3-phosphoglycerol (n-C14:0) [periplasm] => 2-Acyl-sn-glycero-3-phosphoglycerol (n-C14:0) [cytosol]
   Genes: NKCNECJK_01011

78. 2-Acyl-sn-glycero-3-phosphoglycerol (n-C16:0) transporter via facilitated diffusion (periplasm) (__Ecoli_panGEMs__2AGPG160tipp)
   2-Acyl-sn-glycero-3-phosphoglycerol (n-C16:0) [periplasm] => 2-Acyl-sn-glycero-3-phosphoglycerol (n-C16:0) [cytosol]
   Genes: NKCNECJK_01011

79. Phosphatidylglycerol transport via ABC system (n-C16:0, periplasm) (__Ecoli_panGEMs__PG160abcpp)
   ATP(4-) [cytosol] + H2O [cytosol] + Phosphatidylglycerol (dihexadecanoyl, n-C16:0) [cytosol] => ADP(3-) [cytosol] + hydron [cytosol] + Phosphatidylglycerol (dihexadecanoyl, n-C16:0) [periplasm] + phosphate [cytosol]
   Genes: NKCNECJK_03011

80. Phosphatidylglycerophosphate transport via ABC system (n-C14:0, periplasm) (__Ecoli_panGEMs__PGP140abcpp)
   ATP(4-) [cytosol] + H2O [cytosol] + Phosphatidylglycerophosphate (ditetradecanoyl, n-C14:0) [cytosol] => ADP(3-) [cytosol] + hydron [cytosol] + Phosphatidylglycerophosphate (ditetradecanoyl, n-C14:0) [periplasm] + phosphate [cytosol]
   Genes: NKCNECJK_03011

81. Maltohexaose transport via diffusion (extracellular to periplasm) irreversible (__Ecoli_panGEMs__MALTHXtexi)
   Maltohexaose [extracellular space] => Maltohexaose [periplasm]
   Genes: NKCNECJK_04320

82. Maltohexaose transport via ABC system (periplasm) (__Ecoli_panGEMs__MALTHXabcpp)
   ATP(4-) [cytosol] + H2O [cytosol] + Maltohexaose [periplasm] => ADP(3-) [cytosol] + hydron [cytosol] + Maltohexaose [cytosol] + phosphate [cytosol]
   Genes: NKCNECJK_04322 and NKCNECJK_04324 and NKCNECJK_04323 and NKCNECJK_04321

83. 2,3-diaminopropionate transport via diffusion (__Ecoli_panGEMs__23DAPPAtex)
   2,3-diaminopropionate [extracellular space] <=> 2,3-diaminopropionate [periplasm]
   Genes: NKCNECJK_03638 or NKCNECJK_02996 or NKCNECJK_02537 or NKCNECJK_01620

84. Murein polymerizing transglycosylase (__Ecoli_panGEMs__MPTG)
   2 undecaprenyldiphospho-N-acetyl-(N-acetylglucosaminyl)muramoyl-L-alanyl-D-gamma-glutamyl-meso-2,6-diaminopimeloyl-D-alanyl-D-alanine(4-) [cytosol] => 2 hydron [cytosol] + Two linked disacharide pentapeptide murein units (uncrosslinked, middle of chain) [periplasm] + 2 ditrans,polycis-undecaprenyl diphosphate(3-) [cytosol]
   Genes: (NKCNECJK_02869 and NKCNECJK_03810 and NKCNECJK_00516) or (NKCNECJK_00354 and NKCNECJK_02869 and NKCNECJK_03810) or (NKCNECJK_01336 and NKCNECJK_02869 and NKCNECJK_03810) or (NKCNECJK_03752 and NKCNECJK_02869 and NKCNECJK_03810)

85. Murein polymerizing transglycosylase 2 (three linked units) (__Ecoli_panGEMs__MPTG2)
   Two linked disacharide pentapeptide murein units (uncrosslinked, middle of chain) [periplasm] + undecaprenyldiphospho-N-acetyl-(N-acetylglucosaminyl)muramoyl-L-alanyl-D-gamma-glutamyl-meso-2,6-diaminopimeloyl-D-alanyl-D-alanine(4-) [cytosol] => hydron [cytosol] + Three linked disacharide pentapeptide murein units (uncrosslinked, middle of chain) [periplasm] + ditrans,polycis-undecaprenyl diphosphate(3-) [cytosol]
   Genes: (NKCNECJK_03752 and NKCNECJK_02869 and NKCNECJK_03810) or (NKCNECJK_02869 and NKCNECJK_03810 and NKCNECJK_00516) or (NKCNECJK_00354 and NKCNECJK_02869 and NKCNECJK_03810) or (NKCNECJK_01336 and NKCNECJK_02869 and NKCNECJK_03810)

86. glucose transport via diffusion (extracellular to periplasm) (GLCtex:2)
   D-glucopyranose [extracellular space] <=> D-glucopyranose [periplasm]
   Genes: NKCNECJK_03638 or NKCNECJK_02996 or NKCNECJK_02537 or NKCNECJK_01620

87. Core oligosaccharide lipid A transport via ABC system (periplasm) (__Ecoli_panGEMs__COLIPAabcpp)
   ATP(4-) [cytosol] + Core oligosaccharide lipid A [cytosol] + H2O [cytosol] => ADP(3-) [cytosol] + Core oligosaccharide lipid A [periplasm] + hydron [cytosol] + phosphate [cytosol]
   Genes: NKCNECJK_03011

88. Core oligosaccharide lipid A transport via ABC system (periplasm to extracellular) (__Ecoli_panGEMs__COLIPAabctex)
   ATP(4-) [cytosol] + Core oligosaccharide lipid A [periplasm] + H2O [cytosol] => ADP(3-) [cytosol] + Core oligosaccharide lipid A [extracellular space] + hydron [cytosol] + phosphate [cytosol]
   Genes: NKCNECJK_03285 and NKCNECJK_00524 and NKCNECJK_04090 and NKCNECJK_00523 and NKCNECJK_00525 and NKCNECJK_03844 and NKCNECJK_04091

89. Phosphatidylethanolamine transport via ABC system (n-C14:1, periplasm) (__Ecoli_panGEMs__PE141abcpp)
   ATP(4-) [cytosol] + H2O [cytosol] + Phosphatidylethanolamine (ditetradec-7-enoyl, n-C14:1) [cytosol] => ADP(3-) [cytosol] + hydron [cytosol] + Phosphatidylethanolamine (ditetradec-7-enoyl, n-C14:1) [periplasm] + phosphate [cytosol]
   Genes: NKCNECJK_03011

90. Phosphatidylethanolamine transport via ABC system (n-C16:1, periplasm) (__Ecoli_panGEMs__PE161abcpp)
   ATP(4-) [cytosol] + H2O [cytosol] + Phosphatidylethanolamine (dihexadec-9enoyl, n-C16:1) [cytosol] => ADP(3-) [cytosol] + hydron [cytosol] + Phosphatidylethanolamine (dihexadec-9enoyl, n-C16:1) [periplasm] + phosphate [cytosol]
   Genes: NKCNECJK_03011

91. Phosphatidylglycerol transport via ABC system (n-C14:0, periplasm) (__Ecoli_panGEMs__PG140abcpp)
   ATP(4-) [cytosol] + H2O [cytosol] + Phosphatidylglycerol (ditetradecanoyl, n-C14:0) [cytosol] => ADP(3-) [cytosol] + hydron [cytosol] + Phosphatidylglycerol (ditetradecanoyl, n-C14:0) [periplasm] + phosphate [cytosol]
   Genes: NKCNECJK_03011

92. Phosphatidylglycerol transport via ABC system (n-C14:1, periplasm) (__Ecoli_panGEMs__PG141abcpp)
   ATP(4-) [cytosol] + H2O [cytosol] + Phosphatidylglycerol (ditetradec-7-enoyl, n-C14:1) [cytosol] => ADP(3-) [cytosol] + hydron [cytosol] + Phosphatidylglycerol (ditetradec-7-enoyl, n-C14:1) [periplasm] + phosphate [cytosol]
   Genes: NKCNECJK_03011

93. Phosphatidylglycerol transport via ABC system (n-C18:0, periplasm) (__Ecoli_panGEMs__PG180abcpp)
   ATP(4-) [cytosol] + H2O [cytosol] + Phosphatidylglycerol (dioctadecanoyl, n-C18:0) [cytosol] => ADP(3-) [cytosol] + hydron [cytosol] + Phosphatidylglycerol (dioctadecanoyl, n-C18:0) [periplasm] + phosphate [cytosol]
   Genes: NKCNECJK_03011

94. Phosphatidylglycerol transport via ABC system (n-C18:1, periplasm) (__Ecoli_panGEMs__PG181abcpp)
   ATP(4-) [cytosol] + H2O [cytosol] + Phosphatidylglycerol (dioctadec-11-enoyl, n-C18:1) [cytosol] => ADP(3-) [cytosol] + hydron [cytosol] + Phosphatidylglycerol (dioctadec-11-enoyl, n-C18:1) [periplasm] + phosphate [cytosol]
   Genes: NKCNECJK_03011

95. Phosphatidylglycerophosphate transport via ABC system (n-C14:1, periplasm) (__Ecoli_panGEMs__PGP141abcpp)
   ATP(4-) [cytosol] + H2O [cytosol] + Phosphatidylglycerophosphate (ditetradec-7-enoyl, n-C14:1) [cytosol] => ADP(3-) [cytosol] + hydron [cytosol] + Phosphatidylglycerophosphate (ditetradec-7-enoyl, n-C14:1) [periplasm] + phosphate [cytosol]
   Genes: NKCNECJK_03011

96. Phosphatidylglycerophosphate transport via ABC system (n-C16:0, periplasm) (__Ecoli_panGEMs__PGP160abcpp)
   ATP(4-) [cytosol] + H2O [cytosol] + Phosphatidylglycerophosphate (dihexadecanoyl, n-C16:0) [cytosol] => ADP(3-) [cytosol] + hydron [cytosol] + Phosphatidylglycerophosphate (dihexadecanoyl, n-C16:0) [periplasm] + phosphate [cytosol]
   Genes: NKCNECJK_03011

97. Phosphatidylglycerophosphate transport via ABC system (n-C18:0, periplasm) (__Ecoli_panGEMs__PGP180abcpp)
   ATP(4-) [cytosol] + H2O [cytosol] + Phosphatidylglycerophosphate (dioctadecanoyl, n-C18:0) [cytosol] => ADP(3-) [cytosol] + hydron [cytosol] + Phosphatidylglycerophosphate (dioctadecanoyl, n-C18:0) [periplasm] + phosphate [cytosol]
   Genes: NKCNECJK_03011

98. Phosphatidylglycerol transport via ABC system (n-C12:0, periplasm) (__Ecoli_panGEMs__PG120abcpp)
   ATP(4-) [cytosol] + H2O [cytosol] + Phosphatidylglycerol (didodecanoyl, n-C12:0) [cytosol] => ADP(3-) [cytosol] + hydron [cytosol] + Phosphatidylglycerol (didodecanoyl, n-C12:0) [periplasm] + phosphate [cytosol]
   Genes: NKCNECJK_03011

99. Phosphatidylethanolamine transport via ABC system (n-C14:0, periplasm) (__Ecoli_panGEMs__PE140abcpp)
   ATP(4-) [cytosol] + H2O [cytosol] + Phosphatidylethanolamine (ditetradecanoyl, n-C14:0) [cytosol] => ADP(3-) [cytosol] + hydron [cytosol] + Phosphatidylethanolamine (ditetradecanoyl, n-C14:0) [periplasm] + phosphate [cytosol]
   Genes: NKCNECJK_03011

100. 2-Acyl-sn-glycero-3-phosphoethanolamine (n-C14:1) transporter via facilitated diffusion (periplasm) (__Ecoli_panGEMs__2AGPE141tipp)
   2-Acyl-sn-glycero-3-phosphoethanolamine (n-C14:1) [periplasm] => 2-Acyl-sn-glycero-3-phosphoethanolamine (n-C14:1) [cytosol]
   Genes: NKCNECJK_01011

101. 2-Acyl-sn-glycero-3-phosphoethanolamine (n-C16:1) transporter via facilitated diffusion (periplasm) (__Ecoli_panGEMs__2AGPE161tipp)
   2-Acyl-sn-glycero-3-phosphoethanolamine (n-C16:1) [periplasm] => 2-Acyl-sn-glycero-3-phosphoethanolamine (n-C16:1) [cytosol]
   Genes: NKCNECJK_01011

102. 2-Acyl-sn-glycero-3-phosphatidate (n-C16:1) transporter via facilitated diffusion (periplasm) (__Ecoli_panGEMs__2AGPA161tipp)
   2-hexadec-9-enoyl-sn-glycerol 3-phosphate [periplasm] => 2-hexadec-9-enoyl-sn-glycerol 3-phosphate [cytosol]
   Genes: NKCNECJK_01011

103. 2-Acyl-sn-glycero-3-phosphatidate (n-C18:1) transporter via facilitated diffusion (periplasm) (__Ecoli_panGEMs__2AGPA181tipp)
   2-octadec-11-enoyl-sn-glycerol 3-phosphate [periplasm] => 2-octadec-11-enoyl-sn-glycerol 3-phosphate [cytosol]
   Genes: NKCNECJK_01011

104. 2-Acyl-sn-glycero-3-phosphoglycerol (n-C12:0) transporter via facilitated diffusion (periplasm) (__Ecoli_panGEMs__2AGPG120tipp)
   2-Acyl-sn-glycero-3-phosphoglycerol (n-C12:0) [periplasm] => 2-Acyl-sn-glycero-3-phosphoglycerol (n-C12:0) [cytosol]
   Genes: NKCNECJK_01011

105. Phosphatidate transport via ABC system (n-C14:1, periplasm) (__Ecoli_panGEMs__PA141abcpp)
   ATP(4-) [cytosol] + H2O [cytosol] + 1,2-ditetradec-7-enoyl-sn-glycerol 3-phosphate [cytosol] => ADP(3-) [cytosol] + hydron [cytosol] + 1,2-ditetradec-7-enoyl-sn-glycerol 3-phosphate [periplasm] + phosphate [cytosol]
   Genes: NKCNECJK_03011

106. Phosphatidate transport via ABC system (n-C16:1, periplasm) (__Ecoli_panGEMs__PA161abcpp)
   ATP(4-) [cytosol] + H2O [cytosol] + 1,2-dihexadec-9-enoyl-sn-glycerol 3-phosphate [cytosol] => ADP(3-) [cytosol] + hydron [cytosol] + 1,2-dihexadec-9-enoyl-sn-glycerol 3-phosphate [periplasm] + phosphate [cytosol]
   Genes: NKCNECJK_03011

107. Phosphatidate transport via ABC system (n-C18:0, periplasm) (__Ecoli_panGEMs__PA180abcpp)
   ATP(4-) [cytosol] + H2O [cytosol] + 1,2-dioctadecanoyl-sn-glycerol 3-phosphate [cytosol] => ADP(3-) [cytosol] + hydron [cytosol] + 1,2-dioctadecanoyl-sn-glycerol 3-phosphate [periplasm] + phosphate [cytosol]
   Genes: NKCNECJK_03011

108. Phosphatidylethanolamine transport via ABC system (n-C12:0, periplasm) (__Ecoli_panGEMs__PE120abcpp)
   ATP(4-) [cytosol] + H2O [cytosol] + Phosphatidylethanolamine (didodecanoyl, n-C12:0) [cytosol] => ADP(3-) [cytosol] + hydron [cytosol] + Phosphatidylethanolamine (didodecanoyl, n-C12:0) [periplasm] + phosphate [cytosol]
   Genes: NKCNECJK_03011

109. DsbA protein reoxidation reaction (aerobic) (__Ecoli_panGEMs__DSBAO1)
   Periplasmic protein disulfide isomerase I (reduced) [periplasm] + ubiquinone-8 [cytosol] => Periplasmic protein disulfide isomerase I (oxidized) [periplasm] + ubiquinol-8 [cytosol]
   Genes: NKCNECJK_02708 and NKCNECJK_04532

110. Thiol:disulfide reductase (DsbC) (__Ecoli_panGEMs__TDSR1)
   Protein disulfide isomerase II (oxidized) [periplasm] + Fused thiol:disulfide interchange protein (reduced) [cytosol] => Protein disulfide isomerase II (reduced) [periplasm] + Fused thiol:disulfide interchange protein (oxidized) [cytosol]
   Genes: NKCNECJK_00935 and NKCNECJK_04216

111. 2-Acyl-sn-glycero-3-phosphoethanolamine (n-C18:1) transporter via facilitated diffusion (periplasm) (__Ecoli_panGEMs__2AGPE181tipp)
   2-Acyl-sn-glycero-3-phosphoethanolamine (n-C18:1) [periplasm] => 2-Acyl-sn-glycero-3-phosphoethanolamine (n-C18:1) [cytosol]
   Genes: NKCNECJK_01011

112. 2-Acyl-sn-glycero-3-phosphatidate (n-C14:0) transporter via facilitated diffusion (periplasm) (__Ecoli_panGEMs__2AGPA140tipp)
   2-tetradecanoyl-sn-glycerol 3-phosphate [periplasm] => 2-tetradecanoyl-sn-glycerol 3-phosphate [cytosol]
   Genes: NKCNECJK_01011

113. 2-Acyl-sn-glycero-3-phosphatidate (n-C16:0) transporter via facilitated diffusion (periplasm) (__Ecoli_panGEMs__2AGPA160tipp)
   2-hexadecanoyl-sn-glycerol 3-phosphate [periplasm] => 2-hexadecanoyl-sn-glycerol 3-phosphate [cytosol]
   Genes: NKCNECJK_01011

114. 2-Acyl-sn-glycero-3-phosphatidate (n-C18:0) transporter via facilitated diffusion (periplasm) (__Ecoli_panGEMs__2AGPA180tipp)
   2-octadecanoyl-sn-glycerol 3-phosphate [periplasm] => 2-octadecanoyl-sn-glycerol 3-phosphate [cytosol]
   Genes: NKCNECJK_01011

115. 2-Acyl-sn-glycero-3-phosphatidate (n-C14:1) transporter via facilitated diffusion (periplasm) (__Ecoli_panGEMs__2AGPA141tipp)
   2-tetradec-7-enoyl-sn-glycerol 3-phosphate [periplasm] => 2-tetradec-7-enoyl-sn-glycerol 3-phosphate [cytosol]
   Genes: NKCNECJK_01011

116. Phosphatidylethanolamine transport via ABC system (n-C18:1, periplasm) (__Ecoli_panGEMs__PE181abcpp)
   ATP(4-) [cytosol] + H2O [cytosol] + Phosphatidylethanolamine (dioctadec-11-enoyl, n-C18:1) [cytosol] => ADP(3-) [cytosol] + hydron [cytosol] + Phosphatidylethanolamine (dioctadec-11-enoyl, n-C18:1) [periplasm] + phosphate [cytosol]
   Genes: NKCNECJK_03011

117. Thiol:disulfide reductase (DsbG) (__Ecoli_panGEMs__TDSR2)
   Fused thiol:disulfide interchange protein (reduced) [cytosol] + Periplasmic disulfide isomerase/thiol-disulphide oxidase (oxidized) [periplasm] => Fused thiol:disulfide interchange protein (oxidized) [cytosol] + Periplasmic disulfide isomerase/thiol-disulphide oxidase (reduced) [periplasm]
   Genes: NKCNECJK_03320 and NKCNECJK_04216

118. Arabinose modified core oligosaccharide lipid A transport via ABC system (periplasm to extracellular) (__Ecoli_panGEMs__ACOLIPAabctex)
   4-Amino-4-deoxy-L-arabinose modified core oligosaccharide lipid A [periplasm] + ATP(4-) [cytosol] + H2O [cytosol] => 4-Amino-4-deoxy-L-arabinose modified core oligosaccharide lipid A [extracellular space] + ADP(3-) [cytosol] + hydron [cytosol] + phosphate [cytosol]
   Genes: NKCNECJK_04090 and NKCNECJK_04091 and NKCNECJK_00525 and NKCNECJK_00523 and NKCNECJK_00524 and NKCNECJK_03844 and NKCNECJK_03285

119. Enterobacterial common antigen (x4) core oligosaccharide lipid A transport via ABC system (periplasm to extracellular) (__Ecoli_panGEMs__ECA4COLIPAabctex)
   ATP(4-) [cytosol] + (enterobacterial common antigen)x4 core oligosaccharide lipid A [periplasm] + H2O [cytosol] => ADP(3-) [cytosol] + (enterobacterial common antigen)x4 core oligosaccharide lipid A [extracellular space] + hydron [cytosol] + phosphate [cytosol]
   Genes: NKCNECJK_04090 and NKCNECJK_04091 and NKCNECJK_00525 and NKCNECJK_00523 and NKCNECJK_00524 and NKCNECJK_03844 and NKCNECJK_03285

120. Core oligosaccharide lipid A diphosphate transport via ABC system (periplasm to extracellular) (__Ecoli_panGEMs__COLIPAPabctex)
   ATP(4-) [cytosol] + Core oligosaccharide lipid A diphosphate [periplasm] + H2O [cytosol] => ADP(3-) [cytosol] + Core oligosaccharide lipid A diphosphate [extracellular space] + hydron [cytosol] + phosphate [cytosol]
   Genes: NKCNECJK_04090 and NKCNECJK_04091 and NKCNECJK_00525 and NKCNECJK_00523 and NKCNECJK_00524 and NKCNECJK_03844 and NKCNECJK_03285

121. 23dhbsz3 Fe III transport via ABC system periplasm (__Ecoli_panGEMs__DHBSZ3FEabcpp)
   ATP(4-) [cytosol] + 2-3-dihydroxybenzoylserine trimer-Fe-III [periplasm] + H2O [cytosol] => ADP(3-) [cytosol] + 2-3-dihydroxybenzoylserine trimer-Fe-III [cytosol] + hydron [cytosol] + phosphate [cytosol]
   Genes: NKCNECJK_03337 and NKCNECJK_03336 and NKCNECJK_03335 and NKCNECJK_03333

122. FAD transporter, periplasm (__Ecoli_panGEMs__FADt)
   FAD [cytosol] => FAD [periplasm]
   Genes: NKCNECJK_01873

123. Transport of poly-?-1,6-N-acetyl-D-glucosamine (poly-?-1,6-N-acetyl-D-glucosamine synthase) (__Ecoli_panGEMs__PUACGAMtr)
   Poly-?-1,6-N-acetyl-D-glucosamine [cytosol] => Poly-?-1,6-N-acetyl-D-glucosamine [periplasm]
   Genes: NKCNECJK_02911 and NKCNECJK_02910

124. FAD transport, outer membrane (__Ecoli_panGEMs__FADtex)
   FAD [periplasm] <=> FAD [extracellular space]
   Genes: NKCNECJK_03638 or NKCNECJK_01620 or NKCNECJK_02537 or NKCNECJK_02996

125. 1-O-methyl-Beta-D-glucuronate via diffusion (extracellular) (__Ecoli_panGEMs__METGLCURtex)
   1-O-methyl-Beta-D-glucuronate [extracellular space] <=> 1-O-methyl-Beta-D-glucuronate [periplasm]
   Genes: NKCNECJK_02537 or NKCNECJK_03638 or NKCNECJK_01620 or NKCNECJK_02996

126. FMN transporter, periplasm (__Ecoli_panGEMs__FMNt)
   FMN [cytosol] => FMN [periplasm]
   Genes: NKCNECJK_01873

127. FMN transport, outer membrane (__Ecoli_panGEMs__FMNtex)
   FMN [periplasm] <=> FMN [extracellular space]
   Genes: NKCNECJK_02996 or NKCNECJK_03638 or NKCNECJK_01620 or NKCNECJK_02537

128. manganese transport in via permease (no H+) (MN2tpp:2)
   manganese(2+) [cytosol] => manganese(2+) [periplasm]
   Genes: NKCNECJK_02110

129. O16 antigen (x4) core oligosaccharide lipid A transport via ABC system (periplasm to extracellular) (__Ecoli_panGEMs__O16A4COLIPAabctex)
   ATP(4-) [cytosol] + H2O [cytosol] + (O16 antigen)x4 core oligosaccharide lipid A [periplasm] => ADP(3-) [cytosol] + hydron [cytosol] + (O16 antigen)x4 core oligosaccharide lipid A [extracellular space] + phosphate [cytosol]
   Genes: NKCNECJK_04090 and NKCNECJK_04091 and NKCNECJK_00525 and NKCNECJK_00523 and NKCNECJK_00524 and NKCNECJK_03844 and NKCNECJK_03285

130. Phosphoethanolamine lipid A transport via ABC system (periplasm to extracellular) (__Ecoli_panGEMs__ENLIPAabctex)
   ATP(4-) [cytosol] + Phosphoethanolamine KDO(2)-lipid (A) [periplasm] + H2O [cytosol] => ADP(3-) [cytosol] + Phosphoethanolamine KDO(2)-lipid (A) [extracellular space] + hydron [cytosol] + phosphate [cytosol]
   Genes: NKCNECJK_04090 and NKCNECJK_04091 and NKCNECJK_00525 and NKCNECJK_00523 and NKCNECJK_00524 and NKCNECJK_03844 and NKCNECJK_03285

131. O16 antigen (flippase, cytoplasm to periplasm) (__Ecoli_panGEMs__O16AUNDtpp)
   O16 antigen undecaprenyl diphosphate [cytosol] => O16 antigen undecaprenyl diphosphate [periplasm]
   Genes: GAP

132. Phosphoethanolamine lipid IVa transport via vector periplasm to extracellular (__Ecoli_panGEMs__ENLIPIDAt2ex)
   1' Phosphoethanolamin lipidIVa [periplasm] => Periplasmic lipid A binding protein [periplasm] + 1' Phosphoethanolamin lipidIVa [extracellular space]
   Genes: NKCNECJK_02509